Organism: Homo sapiens
Category: Metabolite Pathway / Metabolic

Steps
1. NADH + Dihydroxyacetone phosphate + Hydrogen Ion => NAD + Glycerol 3-phosphate; catalysed by Glycerol-3-phosphate dehydrogenase [NAD(+)], cytoplasmic (GPD1)
2. Eicosanoyl-CoA + Glycerol 3-phosphate => Coenzyme A + LPA(20:0/0:0); catalysed by Glycerol-3-phosphate acyltransferase 1, mitochondrial (GPAM)
3. LPA(20:0/0:0) + gamma-Linolenoyl-CoA => Coenzyme A + PA(20:0/18:3(6Z,9Z,12Z)); catalysed by 1-acyl-sn-glycerol-3-phosphate acyltransferase alpha (AGPAT1)
4. Water + PA(20:0/18:3(6Z,9Z,12Z)) => Phosphate + DG(20:0/18:3(6Z,9Z,12Z)/0:0); catalysed by Phosphatidate phosphatase LPIN1 (LPIN1)
5. DG(20:0/18:3(6Z,9Z,12Z)/0:0) + Adrenoyl-CoA => Coenzyme A + TG(20:0/18:3(6Z,9Z,12Z)/22:4(7Z,10Z,13Z,16Z)); catalysed by Diacylglycerol O-acyltransferase 1 (DGAT1)

Linked pathways
Glycolysis via Dihydroxyacetone phosphate

Proteins
Glycerol-3-phosphate acyltransferase 1, mitochondrial (GPAM, Q9HCL2); Glycerol-3-phosphate dehydrogenase [NAD(+)], cytoplasmic (GPD1, P21695); 1-acyl-sn-glycerol-3-phosphate acyltransferase alpha (AGPAT1, Q99943); Diacylglycerol O-acyltransferase 1 (DGAT1, O75907); Phosphatidate phosphatase LPIN1 (LPIN1, Q14693)

Metabolites
Adrenoyl-CoA; Coenzyme A; DG(20:0/18:3(6Z,9Z,12Z)/0:0); Dihydroxyacetone phosphate; Eicosanoyl-CoA; Glycerol 3-phosphate; Hydrogen Ion; LPA(20:0/0:0); NAD; NADH; PA(20:0/18:3(6Z,9Z,12Z)); Phosphate; TG(20:0/18:3(6Z,9Z,12Z)/22:4(7Z,10Z,13Z,16Z)); Water; gamma-Linolenoyl-CoA

Summary
A triglyceride (TG, triacylglycerol, TAG, or triacylglyceride) is an ester derived from glycerol and three fatty acids. Triglycerides are the main constituents of body fat in humans and other animals, as well as vegetable fat. They are also present in the blood to enable the bidirectional transference of adipose fat and blood glucose from the liver, and are a major component of human skin oils. (Wikipedia) De novo biosynthesis of triglycerides is also known as the phosphatidic acid pathway, and it is mainly associated with the liver and adipose tissue. All membrane-localized enzymes are coloured dark green in the image. First, dihydroxyacetone phosphate (or glycerone phosphate) from glycolysis is used by the cytosolic enzyme glycerol-3-phosphate dehydrogenase [NAD(+)] to synthesize sn-glycerol 3-phosphate. Second, the mitochondrial outer membrane enzyme glycerol-3-phosphate acyltransferase esterifies an acyl-group to the sn-1 position of sn-glycerol 3-phosphate to form 1-acyl-sn-glycerol 3-phosphate (lysophosphatidic acid or LPA). The next three steps are localized to the endoplasmic reticulum membrane. The enzyme 1-acyl-sn-glycerol-3-phosphate acyltransferase converts LPA into phosphatidic acid (1,2-diacyl-sn-glycerol 3-phosphate) by esterifying an acyl-group to the sn-2 position of the glycerol backbone. Next, magnesium-dependent phosphatidate phosphatase catalyzes the conversion of phosphatidic acid into diacylglycerol. Last, the enzyme diacylglycerol O-acyltransferase synthesizes triacylglycerol from diacylglycerol and a fatty acyl-CoA.

References
PMID 18238778, PMID 21873652, PMID 16214399, PMID 8944226, PMID 24549054, PMID 7772607, PMID 14702039, PMID 17974005

Pathway: De Novo Triacylglycerol Biosynthesis TG(20:0/18:3(6Z,9Z,12Z)/22:4(7Z,10Z,13Z,16Z)) (SMP0019241, PW020116)